A KEGG organism pathway
Organism: Achromobacter sp. JD417 (Prokaryotes > Bacteria > Betaproteobacteria > Achromobacter)
Projected from a reference pathway through KEGG orthologs, so not all of it need apply to this organism.
Only part of this genome's gene assignments is listed here.

## Reaction sequence 1
1) Oxaloacetate + Propanoyl-CoA <=> 2-Methylcitrate. 2-Methylcitrate + CoA <=> Propanoyl-CoA + Oxaloacetate + H2O (R00931, EC 2.3.3.5). Catalysed by 2-methylcitrate synthase: prpC (LN047_06860).
2) 2-Methylcitrate => 2-Methyl-trans-aconitate. 2-Methylcitrate <=> 2-Methyl-trans-aconitate + H2O (R11263, EC 4.2.1.117). Catalysed by 2-methylcitrate dehydratase (2-methyl-trans-aconitate forming): acnD (LN047_25025).
3) 2-Methyl-trans-aconitate <=> (Z)-But-2-ene-1,2,3-tricarboxylate (R11264, EC 5.3.3.-). Catalysed by 2-methylaconitate isomerase: prpF (LN047_25030).
4) (Z)-But-2-ene-1,2,3-tricarboxylate <=> (2S,3R)-3-Hydroxybutane-1,2,3-tricarboxylate. (2S,3R)-3-Hydroxybutane-1,2,3-tricarboxylate <=> (Z)-But-2-ene-1,2,3-tricarboxylate + H2O (R04425, EC 4.2.1.99). Catalysed by aconitate hydratase 2 / 2-methylisocitrate dehydratase: acnB (LN047_17925); aconitate hydratase A / 2-methylisocitrate dehydratase: acnA (LN047_17950), acnA (LN047_19610).
5) (2S,3R)-3-Hydroxybutane-1,2,3-tricarboxylate <=> Succinate. (2S,3R)-3-Hydroxybutane-1,2,3-tricarboxylate <=> Pyruvate + Succinate (R00409, EC 4.1.3.30). Catalysed by isocitrate/methylisocitrate lyase: aceA (LN047_17670); methylisocitrate lyase: prpB (LN047_06865).
6) Succinate <=> Fumarate. Quinone + Succinate <=> Hydroquinone + Fumarate (R02164, EC 1.3.5.1). Catalysed by succinate dehydrogenase flavoprotein subunit: sdhA (LN047_06890); succinate dehydrogenase cytochrome b subunit: sdhC (LN047_06880); succinate dehydrogenase membrane anchor subunit: sdhD (LN047_06885); succinate dehydrogenase iron-sulfur subunit: LN047_23410; succinate dehydrogenase subunit C: LN047_23415.
7) Fumarate <=> (S)-Malate. (S)-Malate <=> Fumarate + H2O (R01082, EC 4.2.1.2). Catalysed by fumarate hydratase, class II: fumC (LN047_04690).
8) (S)-Malate <=> Oxaloacetate. (S)-Malate + NAD+ <=> Oxaloacetate + NADH + H+ (R00342, EC 1.1.1.37). Catalysed by malate dehydrogenase: LN047_06870.

## Reaction sequence 2 (genes listed for only part of it)
1) Glycerone phosphate <=> D-Glyceraldehyde 3-phosphate. D-Glyceraldehyde 3-phosphate <=> Glycerone phosphate (R01015, EC 5.3.1.1). Catalysed by triosephosphate isomerase (TIM): tpiA (LN047_05715).
2) D-Glyceraldehyde 3-phosphate <=> 3-Phospho-D-glyceroyl phosphate. D-Glyceraldehyde 3-phosphate + Orthophosphate + NAD+ <=> 3-Phospho-D-glyceroyl phosphate + NADH + H+ (R01061, EC 1.2.1.12). Catalysed by glyceraldehyde 3-phosphate dehydrogenase (phosphorylating): gap (LN047_21890).
3) 3-Phospho-D-glyceroyl phosphate <=> 3-Phospho-D-glycerate. Reaction R01512.
4) 3-Phospho-D-glycerate <=> 2-Phospho-D-glycerate. 2-Phospho-D-glycerate <=> 3-Phospho-D-glycerate (R01518, EC 5.4.2.11). Catalysed by 2,3-bisphosphoglycerate-dependent phosphoglycerate mutase: gpmA (LN047_26690).
5) 2-Phospho-D-glycerate <=> Phosphoenolpyruvate. 2-Phospho-D-glycerate <=> Phosphoenolpyruvate + H2O (R00658, EC 4.2.1.11). Catalysed by enolase 1/2/3: eno (LN047_06795).
6) Phosphoenolpyruvate => Pyruvate. ATP + Pyruvate <=> ADP + Phosphoenolpyruvate (R00200, EC 2.7.1.40). Catalysed by pyruvate kinase: pyk (LN047_04475).

## Reaction sequence 3
1) 3-Phospho-D-glycerate => 3-Phosphonooxypyruvate. 3-Phospho-D-glycerate + NAD+ <=> 3-Phosphonooxypyruvate + NADH + H+ (R01513, EC 1.1.1.95). Catalysed by D-3-phosphoglycerate dehydrogenase / 2-oxoglutarate reductase: LN047_13895.
2) 3-Phosphonooxypyruvate => O-Phospho-L-serine. O-Phospho-L-serine + 2-Oxoglutarate <=> 3-Phosphonooxypyruvate + L-Glutamate (R04173, EC 2.6.1.52). Catalysed by phosphoserine aminotransferase: serC (LN047_07275).
3) O-Phospho-L-serine => L-Serine. O-Phospho-L-serine + H2O <=> L-Serine + Orthophosphate (R00582, EC 3.1.3.3). Catalysed by phosphoserine phosphatase: serB (LN047_06170).

## Reaction sequence 4 (genes listed for only part of it)
1) Acetyl-CoA + Oxaloacetate <=> Citrate. Citrate + CoA <=> Acetyl-CoA + H2O + Oxaloacetate (R00351, EC 2.3.3.5). Catalysed by 2-methylcitrate synthase: prpC.
2) Citrate => cis-Aconitate. Citrate <=> cis-Aconitate + H2O (R01325, EC 4.2.1.3). Catalysed by aconitate hydratase 2 / 2-methylisocitrate dehydratase: acnB; aconitate hydratase A / 2-methylisocitrate dehydratase: acnA.
3) cis-Aconitate => Isocitrate. Isocitrate <=> cis-Aconitate + H2O (R01900, EC 4.2.1.3). Catalysed by aconitate hydratase 2 / 2-methylisocitrate dehydratase: acnB; aconitate hydratase A / 2-methylisocitrate dehydratase: acnA.
4) Isocitrate => Glyoxylate. Isocitrate <=> Succinate + Glyoxylate (R00479, EC 4.1.3.1). Catalysed by isocitrate/methylisocitrate lyase: aceA.
5) Acetyl-CoA + Glyoxylate => (S)-Malate. Reaction R00472 or R00473 then R10612.
6) (S)-Malate <=> Oxaloacetate. Reaction R00342 (LN047_06870), as in step 8 of reaction sequence 1.

## Reaction sequence 5 (genes listed for only part of it)
1) D-Fructose 6-phosphate + D-Glyceraldehyde 3-phosphate <=> D-Erythrose 4-phosphate + D-Xylulose 5-phosphate. Reaction R01067.
2) D-Erythrose 4-phosphate + D-Fructose 6-phosphate <=> Sedoheptulose 7-phosphate + D-Glyceraldehyde 3-phosphate. Sedoheptulose 7-phosphate + D-Glyceraldehyde 3-phosphate <=> D-Erythrose 4-phosphate + D-Fructose 6-phosphate (R08575, EC 2.2.1.2). Catalysed by transaldolase: tal (LN047_21435).
3) Sedoheptulose 7-phosphate + D-Glyceraldehyde 3-phosphate <=> D-Ribose 5-phosphate + D-Xylulose 5-phosphate. Reaction R01641.
4) D-Xylulose 5-phosphate <=> D-Ribulose 5-phosphate. D-Ribulose 5-phosphate <=> D-Xylulose 5-phosphate (R01529, EC 5.1.3.1). Catalysed by ribulose-phosphate 3-epimerase: rpe (LN047_01875).
5) D-Ribulose 5-phosphate <=> D-Ribose 5-phosphate. D-Ribose 5-phosphate <=> D-Ribulose 5-phosphate (R01056, EC 5.3.1.6). Catalysed by ribose 5-phosphate isomerase A: rpiA (LN047_08470).

## Reaction sequence 6 (genes listed for only part of it)
1) CO2 + D-Ribulose 1,5-bisphosphate => 3-Phospho-D-glycerate. Reaction R00024.
2) 3-Phospho-D-glycerate <=> 3-Phospho-D-glyceroyl phosphate. Reaction R01512.
3) 3-Phospho-D-glyceroyl phosphate <=> D-Glyceraldehyde 3-phosphate. Reaction R01061 (gap), as in step 2 of reaction sequence 2.
4) D-Glyceraldehyde 3-phosphate <=> Glycerone phosphate. Reaction R01015 (tpiA), as in step 1 of reaction sequence 2.
5) D-Glyceraldehyde 3-phosphate + Glycerone phosphate <=> D-Fructose 1,6-bisphosphate. D-Fructose 1,6-bisphosphate <=> Glycerone phosphate + D-Glyceraldehyde 3-phosphate (R01068, EC 4.1.2.13). Catalysed by fructose-bisphosphate aldolase, class II: fba (LN047_21725).
6) D-Fructose 1,6-bisphosphate => D-Fructose 6-phosphate. D-Fructose 1,6-bisphosphate + H2O <=> D-Fructose 6-phosphate + Orthophosphate (R00762, EC 3.1.3.11). Catalysed by fructose-1,6-bisphosphatase I: LN047_08050.
7) D-Fructose 6-phosphate + D-Glyceraldehyde 3-phosphate <=> D-Erythrose 4-phosphate + D-Xylulose 5-phosphate. Reaction R01067.
8) D-Erythrose 4-phosphate + Glycerone phosphate => Sedoheptulose 1,7-bisphosphate. Sedoheptulose 1,7-bisphosphate <=> Glycerone phosphate + D-Erythrose 4-phosphate (R01829, EC 4.1.2.13). Catalysed by fructose-bisphosphate aldolase, class II: fba.
9) From the product of step 7: D-Erythrose 4-phosphate + D-Fructose 6-phosphate <=> Sedoheptulose 7-phosphate + D-Glyceraldehyde 3-phosphate. Reaction R08575 (tal), as in step 2 of reaction sequence 5.
10) From the product of step 8: Sedoheptulose 1,7-bisphosphate => Sedoheptulose 7-phosphate. Reaction R01845.
11) Sedoheptulose 7-phosphate + D-Glyceraldehyde 3-phosphate <=> D-Ribose 5-phosphate + D-Xylulose 5-phosphate. Reaction R01641.
12) D-Ribose 5-phosphate <=> D-Ribulose 5-phosphate. Reaction R01056 (rpiA), as in step 5 of reaction sequence 5.
13) From the product of step 11: D-Xylulose 5-phosphate <=> D-Ribulose 5-phosphate. Reaction R01529 (rpe), as in step 4 of reaction sequence 5.
14) D-Ribulose 5-phosphate => D-Ribulose 1,5-bisphosphate. Reaction R01523.

## Reaction sequence 7 (genes listed for only part of it)
1) Acetyl-CoA + Oxaloacetate <=> Citrate. Reaction R00351 (prpC), as in step 1 of reaction sequence 4.
2) Citrate => Isocitrate. Reaction R01325 (acnB, acnA), as in step 2 of reaction sequence 4. Then: Reaction R01900 (acnB, acnA), as in step 3 of reaction sequence 4. Alternatively: Citrate <=> Isocitrate (R01324, EC 4.2.1.3). Catalysed by aconitate hydratase 2 / 2-methylisocitrate dehydratase: acnB; aconitate hydratase A / 2-methylisocitrate dehydratase: acnA.
3) Isocitrate => 2-Oxoglutarate. Reaction R01899 then R00268 or R00267 or R00709.
4) 2-Oxoglutarate + Enzyme N6-(lipoyl)lysine => [Dihydrolipoyllysine-residue succinyltransferase] S-succinyldihydrolipoyllysine. Reaction R00621 then R03316 or R01700.
5) [Dihydrolipoyllysine-residue succinyltransferase] S-succinyldihydrolipoyllysine => Succinyl-CoA + Enzyme N6-(dihydrolipoyl)lysine. Succinyl-CoA + Enzyme N6-(dihydrolipoyl)lysine <=> CoA + [Dihydrolipoyllysine-residue succinyltransferase] S-succinyldihydrolipoyllysine (R02570, EC 2.3.1.61). Catalysed by 2-oxoglutarate dehydrogenase E2 component (dihydrolipoamide succinyltransferase): odhB (LN047_06990).
6) Enzyme N6-(dihydrolipoyl)lysine => Enzyme N6-(lipoyl)lysine. Reaction R07618.
7) Succinyl-CoA <=> Succinate. ATP + Succinate + CoA <=> ADP + Orthophosphate + Succinyl-CoA (R00405, EC 6.2.1.5). Catalysed by succinyl-CoA synthetase alpha subunit: sucD (LN047_07965); succinyl-CoA synthetase beta subunit: sucC (LN047_07960).
8) Succinate <=> Fumarate. Reaction R02164 (sdhA, sdhC, sdhD, LN047_23410, LN047_23415), as in step 6 of reaction sequence 1.
9) Fumarate <=> (S)-Malate. Reaction R01082 (fumC), as in step 7 of reaction sequence 1.
10) (S)-Malate <=> Oxaloacetate. Reaction R00342 (LN047_06870), as in step 8 of reaction sequence 1.

## Reaction sequence 8 (genes listed for only part of it)
1) Glycine + Lipoylprotein <=> [Protein]-S8-aminomethyldihydrolipoyllysine + CO2 (R03425, EC 1.4.4.2). Catalysed by glycine cleavage system P protein (glycine dehydrogenase): gcvP (LN047_24580).
2) [Protein]-S8-aminomethyldihydrolipoyllysine + Tetrahydrofolate <=> Dihydrolipoylprotein + 5,10-Methylenetetrahydrofolate + Ammonia (R04125, EC 2.1.2.10). Catalysed by glycine cleavage system T protein (aminomethyltransferase): gcvT (LN047_24590).
3) Dihydrolipoylprotein => Lipoylprotein. Reaction R03815.
4) From the substrate of step 2: Glycine + Tetrahydrofolate => Ammonia + 5,10-Methylenetetrahydrofolate. Glycine + Tetrahydrofolate + NAD+ <=> 5,10-Methylenetetrahydrofolate + Ammonia + CO2 + NADH + H+ (R01221, EC 1.4.1.27). Catalysed by glycine cleavage system P protein (glycine dehydrogenase): gcvP; glycine cleavage system T protein (aminomethyltransferase): gcvT; glycine cleavage system H protein: gcvH (LN047_24585).

## Further reactions
Acetyl-CoA => Malonyl-CoA. ATP + Acetyl-CoA + HCO3- <=> ADP + Orthophosphate + Malonyl-CoA (R00742, EC 6.4.1.2). Catalysed by acetyl-CoA carboxylase, biotin carboxylase subunit: accC (LN047_02920); acetyl-CoA carboxylase carboxyl transferase subunit beta: accD (LN047_06410); acetyl-CoA carboxylase biotin carboxyl carrier protein: accB (LN047_02915).
Phosphoenolpyruvate => Oxaloacetate. Orthophosphate + Oxaloacetate <=> H2O + Phosphoenolpyruvate + CO2 (R00345, EC 4.1.1.31). Catalysed by phosphoenolpyruvate carboxylase: ppc (LN047_26200).
alpha-D-Glucose 6-phosphate <=> D-Fructose 6-phosphate (R13199, EC 5.3.1.9). Catalysed by glucose-6-phosphate isomerase: pgi (LN047_18155), pgi (LN047_24450).
Glyoxylate + L-Glutamate => 2-Oxoglutarate + Glycine. Glycine + 2-Oxoglutarate <=> Glyoxylate + L-Glutamate (R00372, EC 2.6.1.44). Catalysed by alanine-glyoxylate transaminase / serine-glyoxylate transaminase / serine-pyruvate transaminase: LN047_10585, LN047_12120.
Glyoxylate => Glycine. L-Alanine + Glyoxylate <=> Pyruvate + Glycine (R00369, EC 2.6.1.44). Catalysed by alanine-glyoxylate transaminase / serine-glyoxylate transaminase / serine-pyruvate transaminase: LN047_10585, LN047_12120.
L-Serine + Glyoxylate <=> Hydroxypyruvate + Glycine (R00588, EC 2.6.1.45). Catalysed by alanine-glyoxylate transaminase / serine-glyoxylate transaminase / serine-pyruvate transaminase: LN047_10585, LN047_12120.
Acetyl phosphate <=> Acetyl-CoA. Acetyl-CoA + Orthophosphate <=> CoA + Acetyl phosphate (R00230, EC 2.3.1.8). Catalysed by phosphate acetyltransferase: LN047_21865.
10-Formyltetrahydrofolate => 5,10-Methenyltetrahydrofolate. 5,10-Methenyltetrahydrofolate + H2O <=> 10-Formyltetrahydrofolate + H+ (R01655, EC 3.5.4.9). Catalysed by methylenetetrahydrofolate dehydrogenase (NADP+) / methenyltetrahydrofolate cyclohydrolase: folD (LN047_10945).
5,10-Methenyltetrahydrofolate => 5,10-Methylenetetrahydrofolate. 5,10-Methylenetetrahydrofolate + NADP+ <=> 5,10-Methenyltetrahydrofolate + NADPH (R01220, EC 1.5.1.5). Catalysed by methylenetetrahydrofolate dehydrogenase (NADP+) / methenyltetrahydrofolate cyclohydrolase: folD.
5,10-Methylenetetrahydrofolate => 5-Methyltetrahydrofolate. 5-Methyltetrahydrofolate + NAD+ <=> 5,10-Methylenetetrahydrofolate + NADH + H+ (R07168, EC 1.5.1.54). Catalysed by methylenetetrahydrofolate reductase (NADH): metF (LN047_27385).
3-Oxopropanoate => Acetyl-CoA. 3-Oxopropanoate + CoA + NAD+ <=> Acetyl-CoA + CO2 + NADH + H+ (R00705, EC 1.2.1.18, 1.2.1.27). Catalysed by malonate-semialdehyde dehydrogenase (acetylating) / methylmalonate-semialdehyde dehydrogenase: LN047_06635, LN047_24535.
3-Oxopropanoate => Acetyl-CoA. 3-Oxopropanoate + CoA + NADP+ <=> Acetyl-CoA + CO2 + NADPH + H+ (R00706, EC 1.2.1.18). Catalysed by malonate-semialdehyde dehydrogenase (acetylating) / methylmalonate-semialdehyde dehydrogenase: LN047_06635, LN047_24535.
Pyruvate => Acetyl-CoA. Pyruvate + CoA + NAD+ <=> Acetyl-CoA + CO2 + NADH + H+ (R00209, EC 1.2.1.104). Catalysed by pyruvate dehydrogenase E1 component: mdeB (LN047_06945), aceE (LN047_10960); pyruvate dehydrogenase E2 component (dihydrolipoyllysine-residue acetyltransferase): aceF (LN047_10965).
2-Oxoglutarate => Succinyl-CoA. 2-Oxoglutarate + CoA + NAD+ <=> Succinyl-CoA + CO2 + NADH + H+ (R08549, EC 1.2.1.105). Catalysed by 2-oxoglutarate dehydrogenase E2 component (dihydrolipoamide succinyltransferase): odhB.
alpha-D-Glucose 6-phosphate <=> beta-D-Fructose 6-phosphate (R02740, EC 5.3.1.9). Catalysed by glucose-6-phosphate isomerase: pgi.
Formate => CO2. Formate + NAD+ <=> H+ + CO2 + NADH (R00519, EC 1.17.1.9). Catalysed by formate dehydrogenase major subunit: fdnG (LN047_01765), fdhF (LN047_22220).
Formaldehyde => Formate. S-Formylglutathione + H2O <=> Formate + Glutathione (R00527, EC 3.1.2.12). Catalysed by S-formylglutathione hydrolase: fghA (LN047_01010).

This pathway is Carbon metabolism - Achromobacter sp. JD417.
KEGG pathway achj01200
Class: Pathway map

## Modules complete in this genome
Serine biosynthesis, glycerate-3P => serine (M00020)
Citrate cycle, first carbon oxidation, oxaloacetate => 2-oxoglutarate (M00010)
Citrate cycle, second carbon oxidation, 2-oxoglutarate => oxaloacetate (M00011)
Glyoxylate cycle (M00012)
Glycolysis, core module involving three-carbon compounds (M00002)
Pentose phosphate pathway, non-oxidative phase, fructose-6P => ribose-5P (M00007)
Phosphate acetyltransferase-acetate kinase pathway, acetyl-CoA => acetate (M00579)
CAM (Crassulacean acid metabolism), dark (M00168)
Methylcitrate cycle (M00982)
